One subsystem of model_uvarum (saranicolesousa/S4WC), a genome-scale metabolic model of an organism or community that the file does not name: 6 reactions and 6 genes.
The model file names no subsystems; reactions are grouped by the subsystem or pathway that their identifiers have in BiGG, VMH, KEGG or MetaCyc, so a group may be only a fragment of its pathway.

1. Phospholipase B  phosphatidylinositol   yeast specific  extracellular
   H2O + 0.005 Phosphatidyl 1D myo inositol => 0.02 Decanoate (n-C10:0) + 0.06 Dodecanoate (n-C12:0) + 0.5 Sn-Glycero-3-phospho-1-inositol + H+ + 0.27 Hexadecanoate (n-C16:0) + 0.17 Hexadecenoate (n-C16:1) + 0.05 Octadecanoate (n-C18:0) + 0.24 Octadecenoate (n-C18:1) + 0.09 Octadecadienoate + 0.1 Tetradecanoate (n-C14:0)  (extracellular space)
   Genes: PLB1 [GMM42858.1] or PLB2 [GMM42856.1] or PLB3 [GMM42857.1]

2. Phospholipase B  phosphatidylcholine   yeast specific  extracellular
   H2O + 0.005 Phosphatidylcholine => 0.02 Decanoate (n-C10:0) + 0.06 Dodecanoate (n-C12:0) + 0.5 Sn-Glycero-3-phosphocholine + H+ + 0.27 Hexadecanoate (n-C16:0) + 0.17 Hexadecenoate (n-C16:1) + 0.05 Octadecanoate (n-C18:0) + 0.24 Octadecenoate (n-C18:1) + 0.09 Octadecadienoate + 0.1 Tetradecanoate (n-C14:0)  (cytosol)
   Genes: PLB2 [GMM42856.1] or PLB1 [GMM42858.1] or PLB3 [GMM42857.1] or GMM42927.1

3. Phospholipase B  phosphatidylcholine   yeast specific  extracellular
   H2O + 0.005 Phosphatidylcholine => 0.02 Decanoate (n-C10:0) + 0.06 Dodecanoate (n-C12:0) + 0.5 Sn-Glycero-3-phosphocholine + H+ + 0.27 Hexadecanoate (n-C16:0) + 0.17 Hexadecenoate (n-C16:1) + 0.05 Octadecanoate (n-C18:0) + 0.24 Octadecenoate (n-C18:1) + 0.09 Octadecadienoate + 0.1 Tetradecanoate (n-C14:0)  (extracellular space)
   Genes: PLB2 [GMM42856.1] or PLB1 [GMM42858.1] or PLB3 [GMM42857.1] or GMM42927.1

4. Phospholipase D  yeast specific
   H2O + 0.01 Phosphatidylcholine => Choline + H+ + 0.01 Phosphatidate  (cytosol)
   Genes: GMM39381.1

5. 5 diphosphoinositol 1 2 3 4 6 pentakisphosphate synthase, EC 2.7.4.21
   ATP + Myo-Inositol hexakisphosphate => ADP + 5-Diphosphoinositol pentakisphosphate  (cytosol)
   Genes: KCS1 [GMM40597.1]

6. Diphosphoinositol 1 3 4 6 tetrakisphosphate synthase
   ATP + 1D-myo-Inositol 1,3,4,5,6-pentakisphosphate => ADP + Diphosphoinositol tetrakisphosphate  (cytosol)
   Genes: KCS1 [GMM40597.1]

Subsystem: Phospholipid Metabolism